Streptomycin biosynthesis - Brucella suis ZW043
KEGG pathway bsw00521
Organism: Brucella suis ZW043 (Prokaryotes > Bacteria > Alphaproteobacteria > Brucella)
Projected from a reference pathway through KEGG orthologs, so not all of it need apply to this organism.
Class: Metabolism > Biosynthesis of other secondary metabolites

Reactions:
* dTDP-glucose => dTDP-4-oxo-6-deoxy-D-glucose. dTDP-glucose <=> dTDP-4-oxo-6-deoxy-D-glucose + H2O (R06513, EC 4.2.1.46). Catalysed by dTDP-glucose 4,6-dehydratase: IY71_15270.
* dTDP-4-oxo-6-deoxy-D-glucose <=> dTDP-4-dehydro-beta-L-rhamnose (R06514, EC 5.1.3.13). Catalysed by dTDP-4-dehydrorhamnose 3,5-epimerase: IY71_13270.
* D-Glucose 1-phosphate <=> D-Glucose 6-phosphate (R08639, EC 5.4.2.2). Catalysed by phosphoglucomutase: IY71_00170.
* 1D-myo-Inositol 3-phosphate => myo-Inositol. 1D-myo-Inositol 3-phosphate + H2O <=> myo-Inositol + Orthophosphate (R01187, EC 3.1.3.25). Catalysed by myo-inositol-1(or 4)-monophosphatase: IY71_08430, IY71_10150, IY71_12130, IY71_14615.
* myo-Inositol => 2,4,6/3,5-Pentahydroxycyclohexanone. myo-Inositol + NAD+ <=> 2,4,6/3,5-Pentahydroxycyclohexanone + NADH + H+ (R01183, EC 1.1.1.18). Catalysed by myo-inositol 2-dehydrogenase / D-chiro-inositol 1-dehydrogenase: IY71_14585.
* D-Glucose => D-Glucose 6-phosphate. ATP + D-Glucose <=> ADP + D-Glucose 6-phosphate (R00299, EC 2.7.1.2). Catalysed by glucokinase: IY71_16230.
